Model Exported from COBRA Toolbox (hongzhonglu/yeast_GEM_multi_omics_analysis): genome-scale metabolic model of Saccharomyces cerevisiae S288C
File BY4741_Unstressed_1784042189_BY75.xml in the GitHub repository hongzhonglu/yeast_GEM_multi_omics_analysis.

The model has 2493 reactions, 2192 metabolites and 744 genes. Metabolites by compartment: cytoplasm 2192.

Subsystems (reactions, genes):
- Exchange reaction: 273, 0
- Transport [c, e]: 196, 89
- SLIME reaction: 188, 0
- Glycerolipid metabolism: 135, 21
- Glycerophospholipid metabolism: 109, 19
- Transport [c, m]: 104, 27
- Inositol phosphate metabolism: 80, 10
- Sphingoglycolipid metabolism: 80, 1
- Transport [erm, lp]: 78, 0
- Transport [c, erm]: 72, 3
- Purine metabolism: 56, 39
- Transport [c, n]: 49, 0
- Transport [ce, erm]: 44, 0
- Transport [er, g]: 40, 0
- Transport [erm, vm]: 40, 0
- Pyrimidine metabolism: 35, 23
- Transport [c, lp]: 34, 0
- Transport [c, ce]: 33, 8
- Transport [c, v]: 30, 8
- Transport [erm, mm]: 30, 0
- Terpenoid backbone biosynthesis: 28, 10
- Steroid biosynthesis: 27, 13
- Glycine, serine and threonine metabolism: 27, 22
- Transport [c, er]: 27, 3
- Transport [c, p]: 26, 0
- Fatty acid biosynthesis: 24, 10
- tRNA metabolism: 24, 26
- Transport [erm, gm]: 24, 0
- Cysteine and methionine metabolism: 23, 25
- Valine, leucine and isoleucine metabolism: 22, 11
- Arginine and proline metabolism: 22, 13
- Glycolysis / gluconeogenesis: 22, 41
- Fatty acid ester pathway: 20, 22
- Biosynthesis of unsaturated fatty acids: 19, 6
- Phenylalanine, tyrosine and tryptophan biosynthesis: 18, 13
- Complex alcohol metabolism: 17, 15
- Citrate cycle (TCA cycle): 16, 22
- Transport [c, g]: 16, 4
- Fatty acid degradation: 14, 4
- Transport [c, mm]: 14, 0
- Alanine, aspartate and glutamate metabolism: 13, 15
- Riboflavin metabolism: 13, 13
- Sulfur metabolism: 13, 12
- Porphyrin and chlorophyll metabolism: 13, 20
- Pentose phosphate pathway: 13, 19
- Nicotinate and nicotinamide metabolism: 13, 14
- Transport [c, vm]: 13, 0
- Oxidative phosphorylation: 12, 55
- Histidine metabolism: 11, 8
- Tryptophan metabolism: 10, 9
- Folate biosynthesis: 10, 8
- Tyrosine metabolism: 10, 7
- Glutathione metabolism: 10, 17
- Pantothenate and coa biosynthesis: 9, 10
- Pyruvate metabolism: 9, 11
- Thiamine metabolism: 9, 6
- Growth: 9, 0
- Dipeptidases: 9, 0
- Starch and sucrose metabolism: 8, 20
- Lysine metabolism: 8, 13
- Sphingolipid metabolism: 8, 3
- Transport [erm, n]: 8, 0
- Transport [vm, gm]: 8, 0
- Transport [vm, ce]: 8, 0
- Arginine biosynthesis: 7, 6
- Phenylalanine metabolism: 7, 11
- Glyoxylate and dicarboxylate metabolism: 7, 3
- Alternate carbon metabolism: 6, 2
- Arachidonic acid metabolism: 6, 1
- Transport [c, gm]: 6, 0
- N-glycan biosynthesis: 5, 16
- Fructose and mannose metabolism: 5, 5
- Galactose metabolism: 5, 2
- Nitrogen metabolism: 5, 1
- Transport [erm, er]: 5, 1
- Transport [p, m]: 5, 0
- Butanoate metabolism: 4, 5
- Ubiquinone and other terpenoid-quinone biosynthesis: 4, 1
- Beta-alanine metabolism: 4, 3
- Amino sugar and nucleotide sugar metabolism: 4, 6
- Pentose and glucuronate interconversions: 4, 1
- Transport [m, mm]: 4, 2
- One carbon pool by folate: 3, 3
- C5-branched dibasic acid metabolism: 3, 1
- Vitamin b6 metabolism: 2, 1
- Superoxide metabolism: 2, 2
- Taurine and hypotaurine metabolism: 2, 0
- Biotin metabolism: 1, 0
- Transport [e, ce]: 1, 2
- Propanoate metabolism: 1, 0
- Transport [m, v]: 1, 2
- Cellular response to anaerobic conditions: 1, 1

Biomass reaction biomass pseudoreaction: 55.3 ATP + 55.3 H2O + lipid + protein + carbohydrate + RNA + DNA + cofactor + ion => 55.3 ADP + biomass + 55.3 H+ + 55.3 phosphate